A KEGG organism pathway
Organism: Shewanella sp. FDAARGOS_354 (Prokaryotes > Bacteria > other Gammaproteobacteria > Shewanella)
Derived from the reference map by orthology, which does not show that the pathway is active here.

## Reaction sequence 1
1) D-Fructose 6-phosphate => D-Glucosamine 6-phosphate. L-Glutamine + D-Fructose 6-phosphate <=> L-Glutamate + D-Glucosamine 6-phosphate (R00768, EC 2.6.1.16). Catalysed by glutamine---fructose-6-phosphate transaminase (isomerizing): glmS (CEQ32_16130), CEQ32_21630.
2) D-Glucosamine 6-phosphate => alpha-D-Glucosamine 1-phosphate. alpha-D-Glucosamine 1-phosphate <=> D-Glucosamine 6-phosphate (R02060, EC 5.4.2.10). Catalysed by phosphoglucosamine mutase: CEQ32_00555, CEQ32_10560.
3) alpha-D-Glucosamine 1-phosphate => N-Acetyl-alpha-D-glucosamine 1-phosphate. Acetyl-CoA + alpha-D-Glucosamine 1-phosphate <=> CoA + N-Acetyl-alpha-D-glucosamine 1-phosphate (R05332, EC 2.3.1.157). Catalysed by bifunctional UDP-N-acetylglucosamine pyrophosphorylase / glucosamine-1-phosphate N-acetyltransferase: glmU (CEQ32_16145).
4) N-Acetyl-alpha-D-glucosamine 1-phosphate => UDP-N-acetyl-alpha-D-glucosamine. UTP + N-Acetyl-alpha-D-glucosamine 1-phosphate <=> Diphosphate + UDP-N-acetyl-alpha-D-glucosamine (R00416, EC 2.7.7.23). Catalysed by bifunctional UDP-N-acetylglucosamine pyrophosphorylase / glucosamine-1-phosphate N-acetyltransferase: glmU.
5) UDP-N-acetyl-alpha-D-glucosamine => UDP-N-acetyl-3-(1-carboxyvinyl)-D-glucosamine. Phosphoenolpyruvate + UDP-N-acetyl-alpha-D-glucosamine <=> UDP-N-acetyl-3-(1-carboxyvinyl)-D-glucosamine + Orthophosphate (R00660, EC 2.5.1.7). Catalysed by UDP-N-acetylglucosamine 1-carboxyvinyltransferase: murA (CEQ32_19850).
6) UDP-N-acetyl-3-(1-carboxyvinyl)-D-glucosamine => UDP-N-acetylmuramate. UDP-N-acetylmuramate + NAD+ <=> UDP-N-acetyl-3-(1-carboxyvinyl)-D-glucosamine + NADH + H+ (R03191, EC 1.3.1.98). Catalysed by UDP-N-acetylmuramate dehydrogenase: CEQ32_17155. Alternatively: UDP-N-acetylmuramate + NADP+ <=> UDP-N-acetyl-3-(1-carboxyvinyl)-D-glucosamine + NADPH + H+ (R03192, EC 1.3.1.98). Catalysed by UDP-N-acetylmuramate dehydrogenase: CEQ32_17155.

## Reaction sequence 2
1) D-Ribulose 5-phosphate => D-Arabinose 5-phosphate. D-Arabinose 5-phosphate <=> D-Ribulose 5-phosphate (R01530, EC 5.3.1.13). Catalysed by arabinose-5-phosphate isomerase: CEQ32_19815.
2) D-Arabinose 5-phosphate => 3-Deoxy-D-manno-octulosonate 8-phosphate. 3-Deoxy-D-manno-octulosonate 8-phosphate + Orthophosphate <=> Phosphoenolpyruvate + D-Arabinose 5-phosphate + H2O (R03254, EC 2.5.1.55). Catalysed by 2-dehydro-3-deoxyphosphooctonate aldolase (KDO 8-P synthase): CEQ32_20320.
3) 3-Deoxy-D-manno-octulosonate 8-phosphate => 3-Deoxy-D-manno-octulosonate. 3-Deoxy-D-manno-octulosonate 8-phosphate + H2O <=> 3-Deoxy-D-manno-octulosonate + Orthophosphate (R03350, EC 3.1.3.45). Catalysed by 3-deoxy-D-manno-octulosonate 8-phosphate phosphatase (KDO 8-P phosphatase): kdsC (CEQ32_19810).
4) 3-Deoxy-D-manno-octulosonate => CMP-3-deoxy-D-manno-octulosonate. CTP + 3-Deoxy-D-manno-octulosonate <=> Diphosphate + CMP-3-deoxy-D-manno-octulosonate (R03351, EC 2.7.7.38). Catalysed by 3-deoxy-manno-octulosonate cytidylyltransferase (CMP-KDO synthetase): kdsB (CEQ32_05215).

## Reaction sequence 3
1) D-Glucose 1-phosphate => dTDP-glucose. dTTP + D-Glucose 1-phosphate <=> Diphosphate + dTDP-glucose (R02328, EC 2.7.7.24). Catalysed by glucose-1-phosphate thymidylyltransferase: rfbA (CEQ32_00465), rfbA (CEQ32_00915).
2) dTDP-glucose => dTDP-4-oxo-6-deoxy-D-glucose. dTDP-glucose <=> dTDP-4-oxo-6-deoxy-D-glucose + H2O (R06513, EC 4.2.1.46). Catalysed by dTDP-glucose 4,6-dehydratase: rfbB (CEQ32_00460), rfbB (CEQ32_00880).
3) dTDP-4-oxo-6-deoxy-D-glucose <=> dTDP-4-dehydro-beta-L-rhamnose (R06514, EC 5.1.3.13). Catalysed by dTDP-4-dehydrorhamnose 3,5-epimerase: rfbC (CEQ32_00920).
4) dTDP-4-dehydro-beta-L-rhamnose => dTDP-L-rhamnose. dTDP-L-rhamnose + NADP+ <=> dTDP-4-dehydro-beta-L-rhamnose + NADPH + H+ (R02777, EC 1.1.1.133). Catalysed by dTDP-4-dehydrorhamnose reductase: rfbD (CEQ32_07925), CEQ32_18905.

## Reaction sequence 4
1) UDP-N-acetyl-alpha-D-glucosamine => UDP-N-acetyl-2-amino-2-deoxy-D-glucuronate. UDP-N-acetyl-alpha-D-glucosamine + 2 NAD+ + H2O <=> UDP-N-acetyl-2-amino-2-deoxy-D-glucuronate + 2 NADH + 2 H+ (R00421, EC 1.1.1.136). Catalysed by UDP-N-acetyl-D-glucosamine/UDP-N-acetyl-D-galactosamine dehydrogenase: CEQ32_00450.
2) UDP-N-acetyl-2-amino-2-deoxy-D-glucuronate <=> UDP-N-acetyl-D-galactosaminuronic acid (R08706, EC 5.1.3.45). Catalysed by UDP-N-acetylglucosamine/UDP-N-acetyl-alpha-D-glucosaminouronate 4-epimerase: CEQ32_00455.
3) From the substrate of step 1: UDP-N-acetyl-alpha-D-glucosamine <=> UDP-N-acetyl-D-galactosamine (R00418, EC 5.1.3.7). Catalysed by UDP-N-acetylglucosamine/UDP-N-acetyl-alpha-D-glucosaminouronate 4-epimerase: CEQ32_00455.
4) UDP-N-acetyl-D-galactosamine => UDP-N-acetyl-D-galactosaminuronic acid. UDP-N-acetyl-D-galactosamine + 2 NAD+ + H2O <=> UDP-N-acetyl-D-galactosaminuronic acid + 2 NADH + 2 H+ (R06894, EC 1.1.1.-). Catalysed by UDP-N-acetyl-D-glucosamine/UDP-N-acetyl-D-galactosamine dehydrogenase: CEQ32_00450.

## Reaction sequence 5
1) 1,6-Anhydro-N-acetyl-beta-muramate => N-Acetylmuramic acid 6-phosphate. ATP + 1,6-Anhydro-N-acetyl-beta-muramate + H2O <=> ADP + N-Acetylmuramic acid 6-phosphate (R12755, EC 2.7.1.170). Catalysed by anhydro-N-acetylmuramic acid kinase: CEQ32_09400.
2) N-Acetylmuramic acid 6-phosphate => N-Acetylmuramate. N-Acetylmuramic acid 6-phosphate + H2O <=> N-Acetylmuramate + Orthophosphate (R11785, EC 3.1.3.105). Catalysed by N-acetyl-D-muramate 6-phosphate phosphatase: CEQ32_04915.
3) N-Acetylmuramate => N-Acetylmuramic acid alpha-1-phosphate. N-Acetylmuramate + ATP <=> N-Acetylmuramic acid alpha-1-phosphate + ADP (R11024, EC 2.7.1.221). Catalysed by N-acetylmuramate 1-kinase: CEQ32_21120.
4) N-Acetylmuramic acid alpha-1-phosphate => UDP-N-acetylmuramate. N-Acetylmuramic acid alpha-1-phosphate + UTP <=> UDP-N-acetylmuramate + Diphosphate (R11025, EC 2.7.7.99). Catalysed by N-acetyl-alpha-D-muramate 1-phosphate uridylyltransferase: CEQ32_21125.

## Reaction sequence 6
1) UDP-N-acetyl-alpha-D-glucosamine => UDP-2-acetamido-4-dehydro-2,6-dideoxyglucose. UDP-N-acetyl-alpha-D-glucosamine <=> UDP-2-acetamido-4-dehydro-2,6-dideoxyglucose + H2O (R10266, EC 4.2.1.135). Catalysed by UDP-N-acetylglucosamine 4,6-dehydratase: CEQ32_00550.
2) UDP-2-acetamido-4-dehydro-2,6-dideoxyglucose => UDP-2-acetamido-2,6-dideoxy-alpha-D-glucose. UDP-2-acetamido-4-dehydro-2,6-dideoxyglucose + NADPH + H+ <=> UDP-2-acetamido-2,6-dideoxy-alpha-D-glucose + NADP+ (R12556, EC 1.1.1.426). Catalysed by UDP-N-acetyl-alpha-D-quinovosamine dehydrogenase: CEQ32_00540. Alternatively: UDP-2-acetamido-4-dehydro-2,6-dideoxyglucose + NADH + H+ <=> UDP-2-acetamido-2,6-dideoxy-alpha-D-glucose + NAD+ (R12760, EC 1.1.1.426). Catalysed by UDP-N-acetyl-alpha-D-quinovosamine dehydrogenase: CEQ32_00540.

## Reaction sequence 7
1) UDP-glucose => UDP-glucuronate. UDP-glucose + H2O + 2 NAD+ <=> UDP-glucuronate + 2 NADH + 2 H+ (R00286, EC 1.1.1.22). Catalysed by UDPglucose 6-dehydrogenase: CEQ32_15940.
2) UDP-glucuronate <=> UDP-D-galacturonate (R01385, EC 5.1.3.6). Catalysed by UDP-glucuronate 4-epimerase: CEQ32_15945.

## Reaction sequence 8
1) UDP-N-acetyl-alpha-D-glucosamine <=> UDP-N-acetyl-D-mannosamine (R00420, EC 5.1.3.14). Catalysed by UDP-N-acetylglucosamine 2-epimerase (non-hydrolysing): CEQ32_00440.
2) UDP-N-acetyl-D-mannosamine => UDP-N-acetyl-D-mannosaminouronate. UDP-N-acetyl-D-mannosamine + 2 NAD+ + H2O <=> UDP-N-acetyl-D-mannosaminouronate + 2 NADH + 2 H+ (R03317, EC 1.1.1.336). Catalysed by UDP-N-acetyl-D-mannosaminuronic acid dehydrogenase: CEQ32_00445.

## Reaction sequence 9 (genes listed for only part of it)
1) Sedoheptulose 7-phosphate <=> D-glycero-beta-D-manno-Heptose 7-phosphate (R05645, EC 5.3.1.28). Catalysed by D-sedoheptulose 7-phosphate isomerase: CEQ32_17605.
2) D-glycero-beta-D-manno-Heptose 7-phosphate => D-glycero-beta-D-manno-Heptose 1,7-bisphosphate. ATP + D-glycero-beta-D-manno-Heptose 7-phosphate <=> ADP + D-glycero-beta-D-manno-Heptose 1,7-bisphosphate (R05646, EC 2.7.1.167). Catalysed by D-beta-D-heptose 7-phosphate kinase / D-beta-D-heptose 1-phosphate adenosyltransferase: CEQ32_20715.
3) D-glycero-beta-D-manno-Heptose 1,7-bisphosphate => D-glycero-beta-D-manno-Heptose 1-phosphate. D-glycero-beta-D-manno-Heptose 1,7-bisphosphate + H2O <=> D-glycero-beta-D-manno-Heptose 1-phosphate + Orthophosphate (R05647, EC 3.1.3.82). Catalysed by D-glycero-D-manno-heptose 1,7-bisphosphate phosphatase: CEQ32_02200.
4) D-glycero-beta-D-manno-Heptose 1-phosphate => ADP-D-glycero-beta-D-manno-heptose. ATP + D-glycero-beta-D-manno-Heptose 1-phosphate <=> Diphosphate + ADP-D-glycero-beta-D-manno-heptose (R05644, EC 2.7.7.70). Catalysed by D-beta-D-heptose 7-phosphate kinase / D-beta-D-heptose 1-phosphate adenosyltransferase: CEQ32_20715.
5) ADP-D-glycero-beta-D-manno-heptose => ADP-L-glycero-beta-D-manno-heptose. Reaction R05176. No gene is listed for this step.

## Reaction sequence 10 (genes listed for only part of it)
1) alpha-D-Glucose => alpha-D-Glucose 6-phosphate. Reaction R01786 or R02189. No gene is listed for this step.
2) alpha-D-Glucose 6-phosphate => D-Glucose 1-phosphate. D-Glucose 1-phosphate <=> alpha-D-Glucose 6-phosphate (R00959, EC 5.4.2.2). Catalysed by phosphoglucomutase: CEQ32_04285.
3) D-Glucose 1-phosphate => UDP-glucose. UTP + D-Glucose 1-phosphate <=> Diphosphate + UDP-glucose (R00289, EC 2.7.7.9). Catalysed by UTP--glucose-1-phosphate uridylyltransferase: galU (CEQ32_07875).

## Reaction sequence 11 (genes listed for only part of it)
1) Sedoheptulose 7-phosphate <=> D-glycero-alpha-D-manno-Heptose 7-phosphate (R09769, EC 5.3.1.28). Catalysed by D-sedoheptulose 7-phosphate isomerase: CEQ32_17605.
2) D-glycero-alpha-D-manno-Heptose 7-phosphate => D-glycero-alpha-D-manno-Heptose 1,7-bisphosphate. Reaction R09770. No gene is listed for this step.
3) D-glycero-alpha-D-manno-Heptose 1,7-bisphosphate => D-glycero-alpha-D-manno-Heptose 1-phosphate. D-glycero-alpha-D-manno-Heptose 1,7-bisphosphate + H2O <=> D-glycero-alpha-D-manno-Heptose 1-phosphate + Orthophosphate (R09771, EC 3.1.3.83). Catalysed by D-glycero-D-manno-heptose 1,7-bisphosphate phosphatase: CEQ32_02200.
4) D-glycero-alpha-D-manno-Heptose 1-phosphate => GDP-D-glycero-alpha-D-manno-heptose. Reaction R09772. No gene is listed for this step.

## Further reactions
UDP-N-acetyl-alpha-D-glucosamine => UDP-2-acetamido-2,6-dideoxy-beta-L-arabino-hexos-4-ulose. UDP-N-acetyl-alpha-D-glucosamine <=> UDP-2-acetamido-2,6-dideoxy-beta-L-arabino-hexos-4-ulose + H2O (R09697, EC 4.2.1.115). Catalysed by UDP-N-acetylglucosamine 4,6-dehydratase: pseB (CEQ32_00035).
D-Mannose 6-phosphate <=> D-Mannose 1-phosphate (R01818, EC 5.4.2.8). Catalysed by phosphomannomutase: CEQ32_07510.
alpha-D-Galactose => alpha-D-Galactose 1-phosphate. ATP + alpha-D-Galactose <=> ADP + alpha-D-Galactose 1-phosphate (R01092, EC 2.7.1.6). Catalysed by galactokinase: galK (CEQ32_12900).
UDP-glucose <=> UDP-alpha-D-galactose (R00291, EC 5.1.3.2). Catalysed by UDP-glucose 4-epimerase: galE (CEQ32_07880).
D-Glucose 1-phosphate => ADP-glucose. ATP + D-Glucose 1-phosphate <=> Diphosphate + ADP-glucose (R00948, EC 2.7.7.27). Catalysed by glucose-1-phosphate adenylyltransferase: glgC (CEQ32_08650).
alpha-D-Glucose 6-phosphate <=> D-Fructose 6-phosphate (R13199, EC 5.3.1.9). Catalysed by glucose-6-phosphate isomerase: CEQ32_21455.
N-Acetyl-D-glucosamine => N-Acetyl-alpha-D-glucosamine 1-phosphate. N-Acetyl-D-glucosamine + ATP <=> N-Acetyl-alpha-D-glucosamine 1-phosphate + ADP (R08968, EC 2.7.1.162, 2.7.1.-). Catalysed by N-acetylmuramate 1-kinase: CEQ32_21120.
D-Fructose => D-Fructose 6-phosphate. ATP + D-Fructose <=> ADP + D-Fructose 6-phosphate (R00760, EC 2.7.1.4). Catalysed by fructokinase: CEQ32_07915, CEQ32_16605.

The pathway described above: Biosynthesis of nucleotide sugars - Shewanella sp. FDAARGOS_354
KEGG pathway shf01250
Class: Pathway map

## Modules complete in this genome
CMP-KDO biosynthesis, ribulose-5P => CMP-KDO (M00063)
dTDP-L-Rha biosynthesis, Glc-1P => dTDP-L-Rha (M00793)
UDP-GlcNAc biosynthesis, prokaryotes, Fru-6P => UDP-GlcNAc (M00909)
UDP-MurNAc biosynthesis, Fru-6P => UDP-MurNAc (M00995)
UDP-GalNAcA biosynthesis, UDP-GlcNAc => UDP-GalNAcA (M01036)
UDP-GlcA/GalA biosynthesis, UDP-Glc => UDP-GlcA => UDP-GalA (M00999)
UDP-QuiNAc biosynthesis, UDP-GlcNAc => UDP-QuiNAc (M01009)
UDP-ManNAcA biosynthesis, UDP-GlcNAc => UDP-ManNAcA (M01014)
UDP-MurNAc biosynthesis, anhMurNAc => UDP-MurNAc (M00996)
